A KEGG organism pathway
Organism: Helicobacter pylori Sat464 (Prokaryotes > Bacteria > Campylobacterota > Helicobacter)
Derived from the reference map by orthology, which does not show that the pathway is active here.

Reaction sequence 1:
Step 1: D-Fructose 6-phosphate => D-Glucosamine 6-phosphate. L-Glutamine + D-Fructose 6-phosphate <=> L-Glutamate + D-Glucosamine 6-phosphate (R00768, EC 2.6.1.16). Catalysed by glutamine---fructose-6-phosphate transaminase (isomerizing): HPSAT_07365.
Step 2: D-Glucosamine 6-phosphate => alpha-D-Glucosamine 1-phosphate. alpha-D-Glucosamine 1-phosphate <=> D-Glucosamine 6-phosphate (R02060, EC 5.4.2.10). Catalysed by phosphoglucosamine mutase: glmM (HPSAT_00340).
Step 3: alpha-D-Glucosamine 1-phosphate => N-Acetyl-alpha-D-glucosamine 1-phosphate. Acetyl-CoA + alpha-D-Glucosamine 1-phosphate <=> CoA + N-Acetyl-alpha-D-glucosamine 1-phosphate (R05332, EC 2.3.1.157). Catalysed by bifunctional UDP-N-acetylglucosamine pyrophosphorylase / glucosamine-1-phosphate N-acetyltransferase: glmU (HPSAT_03385).
Step 4: N-Acetyl-alpha-D-glucosamine 1-phosphate => UDP-N-acetyl-alpha-D-glucosamine. UTP + N-Acetyl-alpha-D-glucosamine 1-phosphate <=> Diphosphate + UDP-N-acetyl-alpha-D-glucosamine (R00416, EC 2.7.7.23). Catalysed by bifunctional UDP-N-acetylglucosamine pyrophosphorylase / glucosamine-1-phosphate N-acetyltransferase: glmU.
Step 5: UDP-N-acetyl-alpha-D-glucosamine => UDP-N-acetyl-3-(1-carboxyvinyl)-D-glucosamine. Phosphoenolpyruvate + UDP-N-acetyl-alpha-D-glucosamine <=> UDP-N-acetyl-3-(1-carboxyvinyl)-D-glucosamine + Orthophosphate (R00660, EC 2.5.1.7). Catalysed by UDP-N-acetylglucosamine 1-carboxyvinyltransferase: HPSAT_03550.
Step 6: UDP-N-acetyl-3-(1-carboxyvinyl)-D-glucosamine => UDP-N-acetylmuramate. UDP-N-acetylmuramate + NAD+ <=> UDP-N-acetyl-3-(1-carboxyvinyl)-D-glucosamine + NADH + H+ (R03191, EC 1.3.1.98). Catalysed by UDP-N-acetylmuramate dehydrogenase: murB (HPSAT_06785). Alternatively: UDP-N-acetylmuramate + NADP+ <=> UDP-N-acetyl-3-(1-carboxyvinyl)-D-glucosamine + NADPH + H+ (R03192, EC 1.3.1.98). Catalysed by UDP-N-acetylmuramate dehydrogenase: murB.

Reaction sequence 2:
Step 1: UDP-N-acetyl-alpha-D-glucosamine => UDP-2-acetamido-2,6-dideoxy-beta-L-arabino-hexos-4-ulose. UDP-N-acetyl-alpha-D-glucosamine <=> UDP-2-acetamido-2,6-dideoxy-beta-L-arabino-hexos-4-ulose + H2O (R09697, EC 4.2.1.115). Catalysed by UDP-N-acetylglucosamine 4,6-dehydratase: HPSAT_02560.
Step 2: UDP-2-acetamido-2,6-dideoxy-beta-L-arabino-hexos-4-ulose => UDP-4-amino-4,6-dideoxy-N-acetyl-beta-L-altrosamine. UDP-4-amino-4,6-dideoxy-N-acetyl-beta-L-altrosamine + 2-Oxoglutarate <=> UDP-2-acetamido-2,6-dideoxy-beta-L-arabino-hexos-4-ulose + L-Glutamate (R09825, EC 2.6.1.92). Catalysed by UDP-4-amino-4,6-dideoxy-L-N-acetyl-beta-L-altrosamine transaminase: HPSAT_05195.
Step 3: UDP-4-amino-4,6-dideoxy-N-acetyl-beta-L-altrosamine => UDP-2,4-bis(acetamido)-2,4,6-trideoxy-beta-L-altropyranose. UDP-4-amino-4,6-dideoxy-N-acetyl-beta-L-altrosamine + Acetyl-CoA <=> UDP-2,4-bis(acetamido)-2,4,6-trideoxy-beta-L-altropyranose + CoA (R09842, EC 2.3.1.202). Catalysed by UDP-4-amino-4,6-dideoxy-N-acetyl-beta-L-altrosamine N-acetyltransferase: HPSAT_01635.
Step 4: UDP-2,4-bis(acetamido)-2,4,6-trideoxy-beta-L-altropyranose => 2,4-Bis(acetamido)-2,4,6-trideoxy-beta-L-altropyranose. UDP-2,4-bis(acetamido)-2,4,6-trideoxy-beta-L-altropyranose + H2O <=> 2,4-Bis(acetamido)-2,4,6-trideoxy-beta-L-altropyranose + UDP (R09834, EC 3.6.1.57). Catalysed by UDP-2,4-diacetamido-2,4,6-trideoxy-beta-L-altropyranose hydrolase: HPSAT_01630.
Step 5: 2,4-Bis(acetamido)-2,4,6-trideoxy-beta-L-altropyranose => Pseudaminic acid. 2,4-Bis(acetamido)-2,4,6-trideoxy-beta-L-altropyranose + Phosphoenolpyruvate + H2O <=> Pseudaminic acid + Orthophosphate (R09841, EC 2.5.1.97). Catalysed by pseudaminic acid synthase: HPSAT_00865.
Step 6: Pseudaminic acid => CMP-pseudaminic acid. Pseudaminic acid + CTP <=> CMP-pseudaminic acid + Diphosphate (R09843, EC 2.7.7.81). Catalysed by pseudaminic acid cytidylyltransferase: HPSAT_01625.

Reaction sequence 3:
Step 1: Sedoheptulose 7-phosphate <=> D-glycero-beta-D-manno-Heptose 7-phosphate (R05645, EC 5.3.1.28). Catalysed by D-sedoheptulose 7-phosphate isomerase: HPSAT_02445.
Step 2: D-glycero-beta-D-manno-Heptose 7-phosphate => D-glycero-beta-D-manno-Heptose 1,7-bisphosphate. ATP + D-glycero-beta-D-manno-Heptose 7-phosphate <=> ADP + D-glycero-beta-D-manno-Heptose 1,7-bisphosphate (R05646, EC 2.7.1.167). Catalysed by D-beta-D-heptose 7-phosphate kinase / D-beta-D-heptose 1-phosphate adenosyltransferase: HPSAT_02440.
Step 3: D-glycero-beta-D-manno-Heptose 1,7-bisphosphate => D-glycero-beta-D-manno-Heptose 1-phosphate. D-glycero-beta-D-manno-Heptose 1,7-bisphosphate + H2O <=> D-glycero-beta-D-manno-Heptose 1-phosphate + Orthophosphate (R05647, EC 3.1.3.82). Catalysed by D-glycero-D-manno-heptose 1,7-bisphosphate phosphatase: HPSAT_02430.
Step 4: D-glycero-beta-D-manno-Heptose 1-phosphate => ADP-D-glycero-beta-D-manno-heptose. ATP + D-glycero-beta-D-manno-Heptose 1-phosphate <=> Diphosphate + ADP-D-glycero-beta-D-manno-heptose (R05644, EC 2.7.7.70). Catalysed by D-beta-D-heptose 7-phosphate kinase / D-beta-D-heptose 1-phosphate adenosyltransferase: HPSAT_02440.
Step 5: ADP-D-glycero-beta-D-manno-heptose <=> ADP-L-glycero-beta-D-manno-heptose (R05176, EC 5.1.3.20). Catalysed by ADP-L-glycero-D-manno-heptose 6-epimerase: HPSAT_02435.

Reaction sequence 4:
Step 1: D-Ribulose 5-phosphate => D-Arabinose 5-phosphate. D-Arabinose 5-phosphate <=> D-Ribulose 5-phosphate (R01530, EC 5.3.1.13). Catalysed by arabinose-5-phosphate isomerase: HPSAT_06830.
Step 2: D-Arabinose 5-phosphate => 3-Deoxy-D-manno-octulosonate 8-phosphate. 3-Deoxy-D-manno-octulosonate 8-phosphate + Orthophosphate <=> Phosphoenolpyruvate + D-Arabinose 5-phosphate + H2O (R03254, EC 2.5.1.55). Catalysed by 2-dehydro-3-deoxyphosphooctonate aldolase (KDO 8-P synthase): HPSAT_00015.
Step 3: 3-Deoxy-D-manno-octulosonate 8-phosphate => 3-Deoxy-D-manno-octulosonate. 3-Deoxy-D-manno-octulosonate 8-phosphate + H2O <=> 3-Deoxy-D-manno-octulosonate + Orthophosphate (R03350, EC 3.1.3.45). Catalysed by 3-deoxy-D-manno-octulosonate 8-phosphate phosphatase (KDO 8-P phosphatase): HPSAT_07695.
Step 4: 3-Deoxy-D-manno-octulosonate => CMP-3-deoxy-D-manno-octulosonate. CTP + 3-Deoxy-D-manno-octulosonate <=> Diphosphate + CMP-3-deoxy-D-manno-octulosonate (R03351, EC 2.7.7.38). Catalysed by 3-deoxy-manno-octulosonate cytidylyltransferase (CMP-KDO synthetase): HPSAT_01150.

Reaction sequence 5:
Step 1: alpha-D-Glucose => alpha-D-Glucose 6-phosphate. ATP + alpha-D-Glucose <=> ADP + alpha-D-Glucose 6-phosphate (R01786, EC 2.7.1.2). Catalysed by glucokinase: glk (HPSAT_05270).
Step 2: alpha-D-Glucose 6-phosphate => D-Glucose 1-phosphate. D-Glucose 1-phosphate <=> alpha-D-Glucose 6-phosphate (R00959, EC 5.4.2.2). Catalysed by phosphomannomutase / phosphoglucomutase: HPSAT_06165.
Step 3: D-Glucose 1-phosphate => UDP-glucose. UTP + D-Glucose 1-phosphate <=> Diphosphate + UDP-glucose (R00289, EC 2.7.7.9). Catalysed by UTP--glucose-1-phosphate uridylyltransferase: HPSAT_03560.

Reaction sequence 6:
Step 1: GDP-mannose => GDP-4-dehydro-6-deoxy-D-mannose. GDP-mannose <=> GDP-4-dehydro-6-deoxy-D-mannose + H2O (R00888, EC 4.2.1.47). Catalysed by GDPmannose 4,6-dehydratase: HPSAT_00215.
Step 2: GDP-4-dehydro-6-deoxy-D-mannose => GDP-L-fucose. GDP-L-fucose + NADP+ <=> GDP-4-dehydro-6-deoxy-D-mannose + NADPH + H+ (R05692, EC 1.1.1.271). Catalysed by GDP-L-fucose synthase: HPSAT_00220.

Reaction sequence 7 (genes listed for only part of it):
Step 1: D-Fructose 6-phosphate <=> D-Mannose 6-phosphate. Reaction R00772. No gene is listed for this step.
Step 2: D-Mannose 6-phosphate <=> D-Mannose 1-phosphate (R01818, EC 5.4.2.8). Catalysed by phosphomannomutase / phosphoglucomutase: HPSAT_06165.
Step 3: D-Mannose 1-phosphate => GDP-mannose. GTP + D-Mannose 1-phosphate <=> Diphosphate + GDP-mannose (R00885, EC 2.7.7.13). Catalysed by mannose-1-phosphate guanylyltransferase: HPSAT_00210.
Step 4: GDP-mannose => GDP-4-dehydro-6-deoxy-D-mannose. Reaction R00888 (HPSAT_00215), as in step 1 of reaction sequence 6.
Step 5: GDP-4-dehydro-6-deoxy-D-mannose => GDP-4-amino-4,6-dideoxy-alpha-D-mannose. Reaction R10460. No gene is listed for this step.

Reaction sequence 8 (genes listed for only part of it):
Step 1: Sedoheptulose 7-phosphate <=> D-glycero-alpha-D-manno-Heptose 7-phosphate (R09769, EC 5.3.1.28). Catalysed by D-sedoheptulose 7-phosphate isomerase: HPSAT_02445.
Step 2: D-glycero-alpha-D-manno-Heptose 7-phosphate => D-glycero-alpha-D-manno-Heptose 1,7-bisphosphate. Reaction R09770. No gene is listed for this step.
Step 3: D-glycero-alpha-D-manno-Heptose 1,7-bisphosphate => D-glycero-alpha-D-manno-Heptose 1-phosphate. D-glycero-alpha-D-manno-Heptose 1,7-bisphosphate + H2O <=> D-glycero-alpha-D-manno-Heptose 1-phosphate + Orthophosphate (R09771, EC 3.1.3.83). Catalysed by D-glycero-D-manno-heptose 1,7-bisphosphate phosphatase: HPSAT_02430.
Step 4: D-glycero-alpha-D-manno-Heptose 1-phosphate => GDP-D-glycero-alpha-D-manno-heptose. Reaction R09772. No gene is listed for this step.

Further reactions:
UDP-N-acetyl-alpha-D-glucosamine => N-Acetyl-D-mannosamine. UDP-N-acetyl-alpha-D-glucosamine + H2O <=> N-Acetyl-D-mannosamine + UDP (R00414, EC 3.2.1.183). Catalysed by UDP-N-acetylglucosamine 2-epimerase (hydrolysing): HPSAT_02530.
UDP-N-acetyl-2-amino-2-deoxy-D-glucuronate => UDP-2-acetamido-2-deoxy-alpha-D-ribo-hex-3-uluronate. UDP-N-acetyl-2-amino-2-deoxy-D-glucuronate + NAD+ <=> UDP-2-acetamido-2-deoxy-alpha-D-ribo-hex-3-uluronate + NADH + H+ (R10140, EC 1.1.1.335). Catalysed by UDP-N-acetyl-2-amino-2-deoxyglucuronate dehydrogenase: HPSAT_03405.
N,N'-Diacetyllegionaminate => CMP-N,N'-diacetyllegionaminate. CTP + N,N'-Diacetyllegionaminate <=> CMP-N,N'-diacetyllegionaminate + Diphosphate (R10182, EC 2.7.7.82). Catalysed by CMP-N,N'-diacetyllegionaminic acid synthase: HPSAT_02535.
UDP-glucose <=> UDP-alpha-D-galactose (R00291, EC 5.1.3.2). Catalysed by UDP-glucose 4-epimerase: HPSAT_05225.
alpha-D-Glucose 6-phosphate <=> D-Fructose 6-phosphate (R13199, EC 5.3.1.9). Catalysed by glucose-6-phosphate isomerase: pgi (HPSAT_05620).

The pathway described above: Biosynthesis of nucleotide sugars - Helicobacter pylori Sat464
KEGG pathway hpt01250
Class: Pathway map

Modules complete in this genome:
CMP-KDO biosynthesis, ribulose-5P => CMP-KDO (M00063)
ADP-LDmanHep biosynthesis, sedoheptulose-7P => ADP-LDmanHep (M00064)
UDP-Glc biosynthesis, Glc => UDP-Glc (M00549)
UDP-GlcNAc biosynthesis, prokaryotes, Fru-6P => UDP-GlcNAc (M00909)
UDP-MurNAc biosynthesis, Fru-6P => UDP-MurNAc (M00995)
GDP-L-Fuc biosynthesis, GDP-Man => GDP-L-Fuc (M01016)
CMP-Pse5Ac7Ac biosynthesis, UDP-GlcNAc => CMP-Pse5Ac7Ac (M01007)
